Microbial metabolism in diverse environments - Streptomyces griseorubiginosus (part 2 of 3)
KEGG pathway sge01120
Organism: Streptomyces griseorubiginosus (Prokaryotes > Bacteria > Actinomycetota > Streptomyces)
Derived from the reference map by orthology, which does not show that the pathway is active here.

## Further reactions
Isocitrate <=> Oxalosuccinate. Isocitrate + NADP+ <=> Oxalosuccinate + NADPH + H+ (R01899, EC 1.1.1.42). Catalysed by isocitrate dehydrogenase: icd.
Oxalosuccinate <=> 2-Oxoglutarate. Oxalosuccinate <=> 2-Oxoglutarate + CO2 (R00268, EC 1.1.1.42). Catalysed by isocitrate dehydrogenase: icd.
2-Oxoglutarate <=> L-Glutamate. L-Glutamate + NADP+ + H2O <=> 2-Oxoglutarate + Ammonia + NADPH + H+ (R00248, EC 1.4.1.13, 1.4.1.3). Catalysed by glutamate dehydrogenase (NAD(P)+): gdhA (DWG14_01387); glutamate synthase (NADPH) large chain: gltB (DWG14_06325); glutamate synthase (NADPH) small chain: gltD_1 (DWG14_06326), gltD_2 (DWG14_06389).
Glycine <=> L-Serine. 5,10-Methylenetetrahydrofolate + Glycine + H2O <=> Tetrahydrofolate + L-Serine (R00945, EC 2.1.2.1). Catalysed by glycine hydroxymethyltransferase: glyA2_1 (DWG14_01372), glyA2_2 (DWG14_02607), glyA_1 (DWG14_02778), glyA_2 (DWG14_03289).
D-Glycerate <=> 2-Phospho-D-glycerate. D-Glycerate + ATP <=> 2-Phospho-D-glycerate + ADP (R08572, EC 2.7.1.165). Catalysed by glycerate 2-kinase: glxK (DWG14_01751).
2-Phospho-D-glycerate <=> Phosphoenolpyruvate. 2-Phospho-D-glycerate <=> Phosphoenolpyruvate + H2O (R00658, EC 4.2.1.11). Catalysed by enolase 1/2/3: eno (DWG14_04968).
5,10-Methylenetetrahydromethanopterin <=> 5-Methyl-5,6,7,8-tetrahydromethanopterin. 5,10-Methylenetetrahydromethanopterin + Reduced coenzyme F420 <=> 5-Methyl-5,6,7,8-tetrahydromethanopterin + Coenzyme F420 (R04464, EC 1.5.98.2). Catalysed by 5,10-methylenetetrahydromethanopterin reductase: fgd2_1 (DWG14_02663).
Acetate <=> Acetyl-CoA. ATP + Acetate + CoA <=> AMP + Diphosphate + Acetyl-CoA (R00235, EC 6.2.1.1). Catalysed by acetyl-CoA synthetase: acsA_2 (DWG14_01842), acsA_3 (DWG14_03850).
10-Formyltetrahydrofolate <=> 5,10-Methenyltetrahydrofolate. 5,10-Methenyltetrahydrofolate + H2O <=> 10-Formyltetrahydrofolate + H+ (R01655, EC 3.5.4.9). Catalysed by methylenetetrahydrofolate dehydrogenase (NADP+) / methenyltetrahydrofolate cyclohydrolase: folD_1 (DWG14_00334), folD_2 (DWG14_00898), folD_3 (DWG14_03316).
5,10-Methenyltetrahydrofolate <=> 5,10-Methylenetetrahydrofolate. 5,10-Methylenetetrahydrofolate + NADP+ <=> 5,10-Methenyltetrahydrofolate + NADPH (R01220, EC 1.5.1.5). Catalysed by methylenetetrahydrofolate dehydrogenase (NADP+) / methenyltetrahydrofolate cyclohydrolase: folD_1, folD_2, folD_3.
5,10-Methylenetetrahydrofolate <=> 5-Methyltetrahydrofolate. 5-Methyltetrahydrofolate + NAD+ <=> 5,10-Methylenetetrahydrofolate + NADH + H+ (R07168, EC 1.5.1.54). Catalysed by methylenetetrahydrofolate reductase (NADH): metF (DWG14_06227).
L-Lysine <=> Cadaverine. L-Lysine <=> Cadaverine + CO2 (R00462, EC 4.1.1.18). Catalysed by lysine decarboxylase: ddc_1 (DWG14_05326).
Maleic acid <=> Fumarate (R01087, EC 5.2.1.1). Catalysed by maleate isomerase: DWG14_05285.
(2R)-O-Phospho-3-sulfolactate <=> (2R)-3-Sulfolactate. (2R)-O-Phospho-3-sulfolactate + H2O <=> (2R)-3-Sulfolactate + Orthophosphate (R05789, EC 3.1.3.71). Catalysed by 2-phosphosulfolactate phosphatase: comB (DWG14_00762).
(2R)-3-Sulfolactate <=> 3-Sulfopyruvate. (2R)-3-Sulfolactate + NAD+ <=> 3-Sulfopyruvate + NADH + H+ (R07136, EC 1.1.1.337, 1.1.1.37). Catalysed by malate dehydrogenase: ldhA, mdh; L-2-hydroxycarboxylate dehydrogenase (NAD+): dpkA (DWG14_06080).
D-Galactonate <=> 2-Dehydro-3-deoxy-D-galactonate. D-Galactonate <=> 2-Dehydro-3-deoxy-D-galactonate + H2O (R03033, EC 4.2.1.6). Catalysed by galactonate dehydratase: dgoD (DWG14_05872).
3,4-Dihydroxyphenylacetate <=> 2-Hydroxy-5-carboxymethylmuconate semialdehyde. 3,4-Dihydroxyphenylacetate + Oxygen <=> 2-Hydroxy-5-carboxymethylmuconate semialdehyde (R03303, EC 1.13.11.15). Catalysed by 3,4-dihydroxyphenylacetate 2,3-dioxygenase: hpcB (DWG14_00344).
5-Carboxymethyl-2-hydroxymuconate <=> 5-Carboxy-2-oxohept-3-enedioate (R04379, EC 5.3.3.10). Catalysed by 5-carboxymethyl-2-hydroxymuconate isomerase: DWG14_06101.
L-Ribulose 5-phosphate <=> D-Xylulose 5-phosphate (R05850, EC 5.1.3.4). Catalysed by L-ribulose-5-phosphate 4-epimerase: araD (DWG14_02665).
3-Oxopropanoate <=> Acetyl-CoA. 3-Oxopropanoate + CoA + NAD+ <=> Acetyl-CoA + CO2 + NADH + H+ (R00705, EC 1.2.1.18, 1.2.1.27). Catalysed by malonate-semialdehyde dehydrogenase (acetylating) / methylmalonate-semialdehyde dehydrogenase: bauC (DWG14_05397).
3-Oxopropanoate <=> Acetyl-CoA. 3-Oxopropanoate + CoA + NADP+ <=> Acetyl-CoA + CO2 + NADPH + H+ (R00706, EC 1.2.1.18). Catalysed by malonate-semialdehyde dehydrogenase (acetylating) / methylmalonate-semialdehyde dehydrogenase: bauC.
D-Fructose 6-phosphate <=> D-Fructose 1,6-bisphosphate. ATP + D-Fructose 6-phosphate <=> ADP + D-Fructose 1,6-bisphosphate (R00756, EC 2.7.1.11). Catalysed by ATP-dependent phosphofructokinase / diphosphate-dependent phosphofructokinase: pfp_1 (DWG14_00310), pfkA2_1 (DWG14_02720), pfp_2 (DWG14_06211), pfkA2_2 (DWG14_07280).
(Z)-But-2-ene-1,2,3-tricarboxylate <=> (2S,3R)-3-Hydroxybutane-1,2,3-tricarboxylate. (2S,3R)-3-Hydroxybutane-1,2,3-tricarboxylate <=> (Z)-But-2-ene-1,2,3-tricarboxylate + H2O (R04425, EC 4.2.1.99). Catalysed by aconitate hydratase A / 2-methylisocitrate dehydratase: acnA.
Acetaldehyde <=> Acetate. Acetaldehyde + NAD+ + H2O <=> Acetate + NADH + H+ (R00710, EC 1.2.1.3). Catalysed by aldehyde dehydrogenase (NAD+): betB_1 (DWG14_00969), aldA (DWG14_03190), yfmT (DWG14_03798), geoB_1 (DWG14_05974), ald_2 (DWG14_06748), alkH (DWG14_07851), geoB_2 (DWG14_08372).
Acetate <=> Acetyl-CoA. ATP + Acetate + CoA <=> ADP + Acetyl-CoA + Orthophosphate (R00229, EC 6.2.1.13). Catalysed by acetate---CoA ligase (ADP-forming): DWG14_04770.
Acetaldehyde <=> Acetate. Acetaldehyde + NADP+ + H2O <=> Acetate + NADPH + H+ (R00711, EC 1.2.1.-). Catalysed by aldehyde dehydrogenase: thcA (DWG14_07381).
Glycolate <=> Glyoxylate. Glycolate + Oxygen <=> Glyoxylate + Hydrogen peroxide (R00475, EC 1.1.3.15). Catalysed by glycolate dehydrogenase FAD-linked subunit: DWG14_05189.
Glycolate <=> Glyoxylate. Glycolate + Acceptor <=> Glyoxylate + Reduced acceptor (R00476, EC 1.1.99.14). Catalysed by glycolate dehydrogenase FAD-linked subunit: DWG14_05189.
Fumarate + Acetoacetate <=> 4-Fumarylacetoacetate. Acetoacetate + Fumarate <=> 4-Fumarylacetoacetate + H2O (R01364, EC 3.7.1.2). Catalysed by fumarylacetoacetase: DWG14_03542.
(S)-Malate <=> Glyoxylate. (S)-Malate + CoA <=> Acetyl-CoA + H2O + Glyoxylate (R00472, EC 2.3.3.9). Catalysed by malate synthase: aceB (DWG14_01807).
Pyruvate <=> Phosphoenolpyruvate. ATP + Pyruvate <=> ADP + Phosphoenolpyruvate (R00200, EC 2.7.1.40). Catalysed by pyruvate kinase: pyk_1 (DWG14_02723), pyk_2 (DWG14_06341).
Phosphoenolpyruvate <=> Enolpyruvoyl-2-diphospho-5'-guanosine. Phosphoenolpyruvate + GTP <=> Enolpyruvoyl-2-diphospho-5'-guanosine + Diphosphate (R12646, EC 2.7.7.105). Catalysed by 2-phospho-L-lactate/phosphoenolpyruvate guanylyltransferase: cofC_2.
Enolpyruvoyl-2-diphospho-5'-guanosine + 7,8-Didemethyl-8-hydroxy-5-deazariboflavin <=> Dehydro coenzyme F420-0. Enolpyruvoyl-2-diphospho-5'-guanosine + 7,8-Didemethyl-8-hydroxy-5-deazariboflavin <=> GMP + Dehydro coenzyme F420-0 (R12648, EC 2.7.8.28). Catalysed by LPPG:FO 2-phospho-L-lactate transferase: cofD.
Dehydro coenzyme F420-0 <=> Coenzyme F420-0. Coenzyme F420-0 + FMN <=> Dehydro coenzyme F420-0 + Reduced FMN (R12720, EC 1.3.8.17). Catalysed by dehydro coenzyme F420 reductase / coenzyme F420-0:L-glutamate ligase / coenzyme F420-1:gamma-L-glutamate ligase: fbiB.
Pyruvate <=> Acetyl-CoA. Pyruvate + CoA + NAD+ <=> Acetyl-CoA + CO2 + NADH + H+ (R00209, EC 1.2.1.104). Catalysed by pyruvate dehydrogenase E1 component: aceE_1 (DWG14_05911), aceE_2 (DWG14_06145); dihydrolipoyl dehydrogenase: pdhD (DWG14_06149); pyruvate dehydrogenase E2 component (dihydrolipoyllysine-residue acetyltransferase): pdhC_1 (DWG14_00448), dlaT (DWG14_06148).
Pyruvate <=> Acetyl-CoA. Acetyl-CoA + Formate <=> CoA + Pyruvate (R00212, EC 2.3.1.54). Catalysed by formate C-acetyltransferase: pflB (DWG14_00315).
Pyruvate + Succinate semialdehyde <=> 2,4-Dihydroxyhept-2-enedioate. Succinate semialdehyde + Pyruvate <=> 2,4-Dihydroxyhept-2-enedioate (R01647, EC 4.1.2.52). Catalysed by 4-hydroxy-2-oxoheptanedioate aldolase: hpcH (DWG14_00058).
Succinate semialdehyde <=> Succinate. Succinate semialdehyde + NAD+ + H2O <=> Succinate + NADH + H+ (R00713, EC 1.2.1.16). Catalysed by succinate-semialdehyde dehydrogenase / glutarate-semialdehyde dehydrogenase: sad, gabD2, gabD1.
Succinate semialdehyde <=> Succinate. Succinate semialdehyde + NADP+ + H2O <=> Succinate + NADPH + H+ (R00714, EC 1.2.1.16, 1.2.1.79). Catalysed by succinate-semialdehyde dehydrogenase / glutarate-semialdehyde dehydrogenase: sad, gabD2, gabD1.
(S)-3-Hydroxybutanoyl-CoA <=> Acetoacetyl-CoA. (S)-3-Hydroxybutanoyl-CoA + NADP+ <=> Acetoacetyl-CoA + NADPH + H+ (R01976, EC 1.1.1.157). Catalysed by 3-hydroxybutyryl-CoA dehydrogenase: fadB2_1, fadB2_2, hbd_1, hbd_2, paaH, fadB2_3.
4-Methylcatechol <=> 3-Methyl-cis,cis-hexadienedioate. 4-Methylcatechol + Oxygen <=> 3-Methyl-cis,cis-hexadienedioate (R05299, EC 1.13.11.1). Catalysed by catechol 1,2-dioxygenase: chqB_2.
Oxaloacetate <=> Phosphoenolpyruvate. GTP + Oxaloacetate <=> GDP + Phosphoenolpyruvate + CO2 (R00431, EC 4.1.1.32). Catalysed by phosphoenolpyruvate carboxykinase (GTP): pckG (DWG14_03128).
Oxaloacetate <=> Phosphoenolpyruvate. ITP + Oxaloacetate <=> IDP + Phosphoenolpyruvate + CO2 (R00726, EC 4.1.1.32). Catalysed by phosphoenolpyruvate carboxykinase (GTP): pckG.
Adipate semialdehyde <=> Adipate. Adipate semialdehyde + NADP+ + H2O <=> Adipate + NADPH + H+ (R05099, EC 1.2.1.4). Catalysed by NADP-dependent aldehyde dehydrogenase: aldH (DWG14_06529).
L-Glutamate <=> L-Glutamine. 2 L-Glutamate + NADP+ <=> L-Glutamine + 2-Oxoglutarate + NADPH + H+ (R00114, EC 1.4.1.13). Catalysed by glutamate synthase (NADPH) large chain: gltB; glutamate synthase (NADPH) small chain: gltD_1, gltD_2.
L-Glutamate <=> 2-Oxoglutarate. L-Glutamate + NAD+ + H2O <=> 2-Oxoglutarate + Ammonia + NADH + H+ (R00243, EC 1.4.1.2, 1.4.1.3). Catalysed by glutamate dehydrogenase (NAD(P)+): gdhA; glutamate dehydrogenase: gdhB_2 (DWG14_05107).
2-Oxoglutarate <=> Succinyl-CoA. 2-Oxoglutarate + CoA + NAD+ <=> Succinyl-CoA + CO2 + NADH + H+ (R08549, EC 1.2.1.105). Catalysed by dihydrolipoyl dehydrogenase: pdhD; multifunctional 2-oxoglutarate metabolism enzyme: kgd (DWG14_02860).
L-Glutamate <=> 4-Aminobutanoate. L-Glutamate <=> 4-Aminobutanoate + CO2 (R00261, EC 4.1.1.15). Catalysed by glutamate decarboxylase: gadA (DWG14_01866), gadB (DWG14_03793).
4-Aminobutanoate <=> Succinate semialdehyde. 4-Aminobutanoate + 2-Oxoglutarate <=> Succinate semialdehyde + L-Glutamate (R01648, EC 2.6.1.19). Catalysed by 4-aminobutyrate aminotransferase: davT_1 (DWG14_00517), davT_2 (DWG14_01775); 4-aminobutyrate aminotransferase / (S)-3-amino-2-methylpropionate transaminase / 5-aminovalerate transaminase: gabT.
L-Glutamate <=> L-Glutamyl-tRNA(Glu). tRNA(Glu) + L-Glutamate + ATP <=> L-Glutamyl-tRNA(Glu) + Diphosphate + AMP (R05578, EC 6.1.1.17). Catalysed by glutamyl-tRNA synthetase: gltX (DWG14_02514).
L-Glutamyl-tRNA(Glu) <=> (S)-4-Amino-5-oxopentanoate. L-Glutamyl-tRNA(Glu) + NADPH + H+ <=> (S)-4-Amino-5-oxopentanoate + tRNA(Glu) + NADP+ (R04109, EC 1.2.1.70). Catalysed by glutamyl-tRNA reductase: hemA_1 (DWG14_03702).
(S)-4-Amino-5-oxopentanoate <=> 5-Aminolevulinate. 5-Aminolevulinate <=> (S)-4-Amino-5-oxopentanoate (R02272, EC 5.4.3.8). Catalysed by glutamate-1-semialdehyde 2,1-aminomutase: kat (DWG14_01263), hemL (DWG14_03620).
5-Aminolevulinate <=> Porphobilinogen. 2 5-Aminolevulinate <=> Porphobilinogen + 2 H2O (R00036, EC 4.2.1.24). Catalysed by porphobilinogen synthase: hemB (DWG14_03699).
Porphobilinogen <=> Hydroxymethylbilane. 4 Porphobilinogen + H2O <=> Hydroxymethylbilane + 4 Ammonia (R00084, EC 2.5.1.61). Catalysed by hydroxymethylbilane synthase: hemC_1 (DWG14_03701), hemC_2 (DWG14_07970).
Hydroxymethylbilane <=> Uroporphyrinogen III. Hydroxymethylbilane <=> Uroporphyrinogen III + H2O (R03165, EC 4.2.1.75). Catalysed by uroporphyrinogen-III synthase: DWG14_05150; uroporphyrinogen III methyltransferase / synthase: nasF (DWG14_03700).
Uroporphyrinogen III <=> Precorrin 2. 2 S-Adenosyl-L-methionine + Uroporphyrinogen III <=> 2 S-Adenosyl-L-homocysteine + Precorrin 2 (R03194, EC 2.1.1.107). Catalysed by uroporphyrin-III C-methyltransferase / precorrin-2 dehydrogenase / sirohydrochlorin ferrochelatase: cysG (DWG14_06932); uroporphyrinogen III methyltransferase / synthase: nasF.
Precorrin 2 <=> Sirohydrochlorin. Precorrin 2 + NAD+ <=> Sirohydrochlorin + NADH + H+ (R03947, EC 1.3.1.76). Catalysed by uroporphyrin-III C-methyltransferase / precorrin-2 dehydrogenase / sirohydrochlorin ferrochelatase: cysG.
3-Phospho-D-glycerate <=> 3-Phosphonooxypyruvate. 3-Phospho-D-glycerate + NAD+ <=> 3-Phosphonooxypyruvate + NADH + H+ (R01513, EC 1.1.1.95). Catalysed by D-3-phosphoglycerate dehydrogenase / 2-oxoglutarate reductase: serA_2 (DWG14_02554), yoaD (DWG14_05499).
D-Fructose 6-phosphate <=> D-Erythrose 4-phosphate. D-Fructose 6-phosphate + Orthophosphate <=> Acetyl phosphate + D-Erythrose 4-phosphate + H2O (R00761, EC 4.1.2.22). Catalysed by xylulose-5-phosphate/fructose-6-phosphate phosphoketolase: xpkA (DWG14_00304).
D-Fructose 6-phosphate <=> D-Fructose 1,6-bisphosphate. Diphosphate + D-Fructose 6-phosphate <=> Orthophosphate + D-Fructose 1,6-bisphosphate (R00764, EC 2.7.1.90). Catalysed by ATP-dependent phosphofructokinase / diphosphate-dependent phosphofructokinase: pfp_1, pfkA2_1, pfp_2, pfkA2_2.
D-Ribose 5-phosphate <=> 5-Phospho-alpha-D-ribose 1-diphosphate. ATP + D-Ribose 5-phosphate <=> AMP + 5-Phospho-alpha-D-ribose 1-diphosphate (R01049, EC 2.7.6.1). Catalysed by ribose-phosphate pyrophosphokinase: prs (DWG14_04935).
L-Lysine <=> N6-Hydroxy-L-lysine. L-Lysine + Oxygen + NADPH + H+ <=> N6-Hydroxy-L-lysine + NADP+ + H2O (R00448, EC 1.14.13.59). Catalysed by lysine N6-hydroxylase: iucD_2 (DWG14_06029).
Hydrogen sulfide + O-Acetyl-L-serine <=> Acetate + L-Cysteine. O-Acetyl-L-serine + Hydrogen sulfide <=> L-Cysteine + Acetate (R00897, EC 2.5.1.47). Catalysed by cysteine synthase: sbnA (DWG14_07659).
L-Serine <=> 5,10-Methylenetetrahydromethanopterin. L-Serine + 5,6,7,8-Tetrahydromethanopterin <=> 5,10-Methylenetetrahydromethanopterin + Glycine + H2O (R09099, EC 2.1.2.1). Catalysed by glycine hydroxymethyltransferase: glyA2_1, glyA2_2, glyA_1, glyA_2.
2-Phospho-D-glycerate <=> 3-Phospho-D-glycerate (R01518, EC 5.4.2.11). Catalysed by 2,3-bisphosphoglycerate-dependent phosphoglycerate mutase: gpmA_2 (DWG14_04607); 2,3-bisphosphoglycerate-dependent phosphoglycerate mutase: DWG14_00468.
alpha-D-Glucose 6-phosphate <=> beta-D-Fructose 6-phosphate (R02740, EC 5.3.1.9). Catalysed by glucose-6-phosphate isomerase: pgi_1, pgi_2.
Homogentisate <=> 4-Maleylacetoacetate. Homogentisate + Oxygen <=> 4-Maleylacetoacetate (R02519, EC 1.13.11.5). Catalysed by homogentisate 1,2-dioxygenase: hmgA (DWG14_06739).
Benzene-1,2,4-triol <=> 2-Maleylacetate. Benzene-1,2,4-triol + Oxygen <=> 2-Maleylacetate (R03891, EC 1.13.11.37). Catalysed by hydroxyquinol 1,2-dioxygenase: chqB_1 (DWG14_00025), npcC_1 (DWG14_00034), chqB_3 (DWG14_00196), npcC_2 (DWG14_01103).
Benzene-1,2,4-triol <=> 3-Hydroxy-cis,cis-muconate. Benzene-1,2,4-triol + Oxygen <=> 3-Hydroxy-cis,cis-muconate (R04061, EC 1.13.11.37). Catalysed by hydroxyquinol 1,2-dioxygenase: chqB_1, npcC_1, chqB_3, npcC_2.
Maleylpyruvate <=> 3-Fumarylpyruvate (R03868, EC 5.2.1.4). Catalysed by maleylpyruvate isomerase: DWG14_06424.
3-Fumarylpyruvate <=> Fumarate + Pyruvate. 3-Fumarylpyruvate + H2O <=> Fumarate + Pyruvate (R01085, EC 3.7.1.5). Catalysed by acylpyruvate hydrolase: DWG14_00106, DWG14_00219.
4-Hydroxybenzoate <=> Phenol. 4-Hydroxybenzoate <=> Phenol + CO2 (R01238, EC 4.1.1.61). Catalysed by flavin prenyltransferase: ubiX (DWG14_03602).
3,4-Dihydroxybenzoate <=> 3-Carboxy-cis,cis-muconate. 3,4-Dihydroxybenzoate + Oxygen <=> 3-Carboxy-cis,cis-muconate (R01631, EC 1.13.11.3). Catalysed by protocatechuate 3,4-dioxygenase, alpha subunit: pcaG (DWG14_01473); protocatechuate 3,4-dioxygenase, beta subunit: pcaH (DWG14_01472).
Formate <=> CO2. Formate + NAD+ <=> H+ + CO2 + NADH (R00519, EC 1.17.1.9). Catalysed by formate dehydrogenase major subunit: DWG14_01609; formate dehydrogenase iron-sulfur subunit: hndC (DWG14_01610); formate dehydrogenase subunit delta: DWG14_01608; formate dehydrogenase subunit gamma: hndA (DWG14_01611), fdnI (DWG14_06779), fdoI (DWG14_08381).
4-Hydroxybenzoate <=> 3,4-Dihydroxybenzoate. 4-Hydroxybenzoate + Oxygen + NADPH + H+ <=> 3,4-Dihydroxybenzoate + NADP+ + H2O (R01298, EC 1.14.13.2). Catalysed by p-hydroxybenzoate 3-monooxygenase: praI_2 (DWG14_00771), pobA_3 (DWG14_01080), praI_3 (DWG14_04983), pobA_4 (DWG14_05369), praI_4 (DWG14_07188).
Formaldehyde <=> Formate. Formaldehyde + NAD+ + H2O <=> Formate + NADH + H+ (R00604, EC 1.2.1.46). Catalysed by glutathione-independent formaldehyde dehydrogenase: fdhA (DWG14_05566).
S-(Hydroxymethyl)glutathione <=> S-Formylglutathione. S-(Hydroxymethyl)glutathione + NAD+ <=> S-Formylglutathione + NADH + H+ (R06983, EC 1.1.1.284). Catalysed by S-(hydroxymethyl)glutathione dehydrogenase / alcohol dehydrogenase: adhD_2 (DWG14_05993), DWG14_06749.
3-Hydroxybenzaldehyde <=> 3-Hydroxybenzoate. 3-Hydroxybenzaldehyde + NAD+ + H2O <=> 3-Hydroxybenzoate + NADH + H+ (R07667, EC 1.2.1.28). Catalysed by benzaldehyde dehydrogenase (NAD): xylC_1, xylC_2, xylC_3, xylC_4, xylC_5.
4-Hydroxybenzaldehyde <=> 4-Hydroxybenzoate. 4-Hydroxybenzaldehyde + NAD+ + H2O <=> 4-Hydroxybenzoate + NADH + H+ (R01293, EC 1.2.1.28). Catalysed by benzaldehyde dehydrogenase (NAD): xylC_1, xylC_2, xylC_3, xylC_4, xylC_5.
D-Gluconic acid <=> 6-Phospho-D-gluconate. ATP + D-Gluconic acid <=> ADP + 6-Phospho-D-gluconate (R01737, EC 2.7.1.12). Catalysed by gluconokinase: DWG14_06781.
2-Dehydro-3-deoxy-D-gluconate <=> (4S)-4,6-Dihydroxy-2,5-dioxohexanoate. 2-Dehydro-3-deoxy-D-gluconate + NAD+ <=> (4S)-4,6-Dihydroxy-2,5-dioxohexanoate + NADH + H+ (R01542, EC 1.1.1.127). Catalysed by 2-dehydro-3-deoxy-D-gluconate 5-dehydrogenase: kduD_1 (DWG14_07243), kduD_2 (DWG14_08167).
L-Aspartate 4-semialdehyde <=> (2S,4S)-4-Hydroxy-2,3,4,5-tetrahydrodipicolinate. L-Aspartate 4-semialdehyde + Pyruvate <=> (2S,4S)-4-Hydroxy-2,3,4,5-tetrahydrodipicolinate + H2O (R10147, EC 4.3.3.7). Catalysed by 4-hydroxy-tetrahydrodipicolinate synthase: dapA_2 (DWG14_02314), yagE (DWG14_05666), dapA_3 (DWG14_06470), DWG14_06508.
L-2,4-Diaminobutanoate <=> 1,3-Diaminopropane. L-2,4-Diaminobutanoate <=> 1,3-Diaminopropane + CO2 (R07650, EC 4.1.1.86). Catalysed by L-2,4-diaminobutyrate decarboxylase: ddc_1, ddc_2 (DWG14_06337).
Ectoine <=> 5-Hydroxyectoine. Ectoine + 2-Oxoglutarate + Oxygen <=> 5-Hydroxyectoine + Succinate + CO2 (R08050, EC 1.14.11.55). Catalysed by ectoine hydroxylase: ectD (DWG14_06535).
2-Oxohept-3-enedioate <=> 2,4-Dihydroxyhept-2-enedioate. 2-Oxohept-3-enedioate + H2O <=> 2,4-Dihydroxyhept-2-enedioate (R04132, EC 4.2.1.-). Catalysed by 2-oxo-hept-3-ene-1,7-dioate hydratase: hpcG (DWG14_00059).
3-Hydroxypimeloyl-CoA <=> 3-Oxopimeloyl-CoA. 3-Hydroxypimeloyl-CoA + NAD+ <=> 3-Oxopimeloyl-CoA + NADH + H+ (R05305, EC 1.1.1.35). Catalysed by 3-hydroxyacyl-CoA dehydrogenase / enoyl-CoA hydratase / 3-hydroxybutyryl-CoA epimerase: fadJ_1.
3-Oxopimeloyl-CoA <=> Glutaryl-CoA. 3-Oxopimeloyl-CoA + CoA <=> Glutaryl-CoA + Acetyl-CoA (R05586, EC 2.3.1.16). Catalysed by acetyl-CoA acyltransferase: fadA5_1, fadA5_2, paaJ_2, fadA_2.
Xanthine <=> Urate. Xanthine + NAD+ + H2O <=> Urate + NADH + H+ (R02103, EC 1.17.1.4). Catalysed by xanthine dehydrogenase YagR molybdenum-binding subunit: yagR (DWG14_00816); xanthine dehydrogenase YagS FAD-binding subunit: yagS (DWG14_00815); xanthine dehydrogenase YagT iron-sulfur-binding subunit: yagT (DWG14_00814).
Urate <=> 5-Hydroxyisourate. Urate + Oxygen + H2O <=> 5-Hydroxyisourate + Hydrogen peroxide (R02106, EC 1.7.3.3). Catalysed by urate oxidase: uox (DWG14_01832).
5-Hydroxyisourate <=> 5-Hydroxy-2-oxo-4-ureido-2,5-dihydro-1H-imidazole-5-carboxylate. 5-Hydroxyisourate + H2O <=> 5-Hydroxy-2-oxo-4-ureido-2,5-dihydro-1H-imidazole-5-carboxylate (R06601, EC 3.5.2.17). Catalysed by 5-hydroxyisourate hydrolase: hiuH (DWG14_01833).
5-Hydroxy-2-oxo-4-ureido-2,5-dihydro-1H-imidazole-5-carboxylate <=> (S)-Allantoin. 5-Hydroxy-2-oxo-4-ureido-2,5-dihydro-1H-imidazole-5-carboxylate <=> (S)-Allantoin + CO2 (R06604, EC 4.1.1.97). Catalysed by 2-oxo-4-hydroxy-4-carboxy-5-ureidoimidazoline decarboxylase: uao (DWG14_01834), DWG14_03251.
(S)-Allantoin <=> Allantoate. (S)-Allantoin + H2O <=> Allantoate (R02425, EC 3.5.2.5). Catalysed by allantoinase: allB (DWG14_01803).
Allantoate <=> (S)-Ureidoglycolate + Urea. Allantoate + H2O <=> (S)-Ureidoglycolate + Urea (R02422, EC 3.5.3.4). Catalysed by allantoicase: alc (DWG14_01802).
Urea <=> HCO3- + Ammonia. Urea + 2 H2O <=> HCO3- + 2 Ammonia (R13420, EC 3.5.1.5). Catalysed by urease subunit alpha: ureC_1 (DWG14_02541), ureC_2 (DWG14_07260); urease subunit beta: ureB (DWG14_07259); urease subunit gamma: ureA_2 (DWG14_07258); urease subunit gamma/beta: ureA_1 (DWG14_02542).
Ammonia <=> L-Glutamine. ATP + L-Glutamate + Ammonia <=> ADP + Orthophosphate + L-Glutamine (R00253, EC 6.3.1.2). Catalysed by glutamine synthetase: glnA_1 (DWG14_00349), glnA_2 (DWG14_01362), glnA_3 (DWG14_06077), glnII (DWG14_06109), glnA_4 (DWG14_06127), ipuC (DWG14_06870).
(S)-Allantoin <=> (R)(-)-Allantoin (R03925, EC 5.1.99.3). Catalysed by allantoin racemase: DWG14_06372.
1,3,7-Trimethyluric acid <=> 3,6,8-Trimethylallantoin. 1,3,7-Trimethyluric acid + Oxygen + 2 H2O <=> 3,6,8-Trimethylallantoin + CO2 + Hydrogen peroxide (R07981, EC 1.7.3.3). Catalysed by urate oxidase: uox.
Acrylic acid <=> Acrylamide. Acrylic acid + Ammonia <=> Acrylamide + H2O (R05551, EC 3.5.1.4). Catalysed by amidase: aam_1 (DWG14_00246), amiA2 (DWG14_01139), amiB2 (DWG14_01195).
Acrylamide <=> Acrylonitrile. Acrylamide <=> Acrylonitrile + H2O (R05379, EC 4.2.1.84). Catalysed by nitrile hydratase subunit alpha: DWG14_05187; nitrile hydratase subunit beta: DWG14_05186.
O-Succinyl-L-homoserine + Hydrogen sulfide <=> L-Homocysteine + Succinate (R01288, EC 2.5.1.48). Catalysed by cystathionine gamma-synthase: metB (DWG14_03145).
Hydrogen sulfide <=> Sulfite. Sulfite + 3 NADH + 3 H+ <=> Hydrogen sulfide + 3 NAD+ + 3 H2O (R10146). Catalysed by anaerobic sulfite reductase subunit B: asrB.
3-Oxoadipate <=> 2-Maleylacetate. 3-Oxoadipate + NAD+ <=> 2-Maleylacetate + NADH + H+ (R02988, EC 1.3.1.32). Catalysed by maleylacetate reductase: tfdF_1 (DWG14_00024), tfdF_2 (DWG14_00033), tfdF_3 (DWG14_00197), tfdF_4 (DWG14_01102).
3-Oxoadipate <=> 2-Maleylacetate. 3-Oxoadipate + NADP+ <=> 2-Maleylacetate + NADPH + H+ (R02989, EC 1.3.1.32). Catalysed by maleylacetate reductase: tfdF_1, tfdF_2, tfdF_3, tfdF_4.
3-Oxoadipate <=> 3-Oxoadipyl-CoA. Succinyl-CoA + 3-Oxoadipate <=> Succinate + 3-Oxoadipyl-CoA (R02990, EC 2.8.3.6). Catalysed by 3-oxoadipate CoA-transferase, alpha subunit: pcaI (DWG14_00013); 3-oxoadipate CoA-transferase, beta subunit: pcaJ (DWG14_00012).
Anthranilate <=> Anthraniloyl-CoA. ATP + Anthranilate + CoA <=> AMP + Diphosphate + Anthraniloyl-CoA (R00982, EC 6.2.1.32). Catalysed by 2-aminobenzoate-CoA ligase: bclA (DWG14_02130).
Anthraniloyl-CoA <=> 2-Amino-5-oxocyclohex-1-enecarbonyl-CoA. Anthraniloyl-CoA + Oxygen + 2 NADH + 2 H+ <=> 2-Amino-5-oxocyclohex-1-enecarbonyl-CoA + H2O + 2 NAD+ (R03998, EC 1.14.13.40). Catalysed by anthraniloyl-CoA monooxygenase: sdgC_1 (DWG14_02132).
Anthraniloyl-CoA <=> 2-Amino-5-oxocyclohex-1-enecarbonyl-CoA. Anthraniloyl-CoA + Oxygen + 2 NADPH + 2 H+ <=> 2-Amino-5-oxocyclohex-1-enecarbonyl-CoA + H2O + 2 NADP+ (R03999, EC 1.14.13.40). Catalysed by anthraniloyl-CoA monooxygenase: sdgC_1.
Thiosulfate <=> Sulfite. Thiosulfate + Cyanide ion <=> Sulfite + Thiocyanate (R01931, EC 2.8.1.1). Catalysed by thiosulfate/3-mercaptopyruvate sulfurtransferase: sseB (DWG14_02187), DWG14_04561.
2-Dehydro-3-deoxy-L-galactonate <=> (4S)-4,6-Dihydroxy-2,5-dioxohexanoate. 2-Dehydro-3-deoxy-L-galactonate + NAD+ <=> (4S)-4,6-Dihydroxy-2,5-dioxohexanoate + NADH + H+ (R11035, EC 1.1.1.389). Catalysed by 2-dehydro-3-deoxy-L-galactonate 5-dehydrogenase: lgoD (DWG14_08168).
Parapyruvate <=> Pyruvate. Parapyruvate <=> 2 Pyruvate (R00008, EC 4.1.3.17). Catalysed by 4-hydroxy-4-methyl-2-oxoglutarate aldolase: proA_1 (DWG14_01307), proA_2 (DWG14_04591).
Carbamoyl phosphate <=> Ammonia + CO2. ATP + Ammonia + HCO3- <=> ADP + Carbamoyl phosphate + H2O (R00150, EC 2.7.2.2). Catalysed by carbamate kinase: arcC1 (DWG14_00290).
D-Glucose 1-phosphate <=> UDP-glucose. UTP + D-Glucose 1-phosphate <=> Diphosphate + UDP-glucose (R00289, EC 2.7.7.9). Catalysed by UTP--glucose-1-phosphate uridylyltransferase: gtaB_1 (DWG14_04874), gtaB_2 (DWG14_05682), gtaB_3 (DWG14_07177).
UDP-glucose <=> UDP-glucuronate. UDP-glucose + H2O + 2 NAD+ <=> UDP-glucuronate + 2 NADH + 2 H+ (R00286, EC 1.1.1.22). Catalysed by UDPglucose 6-dehydrogenase: algD_1 (DWG14_00175), rkpK (DWG14_01332), ywqF (DWG14_05035).
4-Carboxy-4-hydroxy-2-oxoadipate <=> Pyruvate + Oxaloacetate. 4-Carboxy-4-hydroxy-2-oxoadipate <=> Oxaloacetate + Pyruvate (R00350, EC 4.1.3.17). Catalysed by 4-hydroxy-4-methyl-2-oxoglutarate aldolase: proA_1, proA_2.
O-Phospho-L-serine <=> L-Serine. O-Phospho-L-serine + H2O <=> L-Serine + Orthophosphate (R00582, EC 3.1.3.3). Catalysed by phosphoserine phosphatase: DWG14_04290, DWG14_06608.
Ethanol <=> Acetaldehyde. Ethanol + NADP+ <=> Acetaldehyde + NADPH + H+ (R00746, EC 1.1.1.2). Catalysed by alcohol dehydrogenase (NADP+): adhc1 (DWG14_03158).
Ethanol <=> Acetaldehyde. Ethanol + NAD+ <=> Acetaldehyde + NADH + H+ (R00754, EC 1.1.1.1). Catalysed by S-(hydroxymethyl)glutathione dehydrogenase / alcohol dehydrogenase: adhD_2, DWG14_06749; alcohol dehydrogenase, propanol-preferring: adh_2 (DWG14_00463), DWG14_05389, DWG14_08311.
D-Fructose 1-phosphate <=> Glycerone phosphate. D-Fructose 1-phosphate <=> Glycerone phosphate + D-Glyceraldehyde (R02568, EC 4.1.2.13). Catalysed by fructose-bisphosphate aldolase, class II: fba, kbaY.
alpha-D-Glucose <=> beta-D-Glucose (R01602, EC 5.1.3.3). Catalysed by aldose 1-epimerase: DWG14_03966, mro_1 (DWG14_05866), mro_2 (DWG14_05891), DWG14_06486.
beta-D-Glucose <=> beta-D-Glucose 6-phosphate. ATP + beta-D-Glucose <=> ADP + beta-D-Glucose 6-phosphate (R01600, EC 2.7.1.2). Catalysed by glucokinase: glkA_1 (DWG14_01794), glkA_2 (DWG14_04659), glkA_3 (DWG14_06204), nanK_2 (DWG14_07559).
beta-D-Glucose <=> beta-D-Glucose 6-phosphate. Polyphosphate + beta-D-Glucose <=> Polyphosphate + beta-D-Glucose 6-phosphate (R02187, EC 2.7.1.63). Catalysed by polyphosphate glucokinase: ppgK (DWG14_03059).
alpha-D-Glucose <=> alpha-D-Glucose 6-phosphate. ATP + alpha-D-Glucose <=> ADP + alpha-D-Glucose 6-phosphate (R01786, EC 2.7.1.2). Catalysed by glucokinase: glkA_1, glkA_2, glkA_3, nanK_2.
alpha-D-Glucose <=> alpha-D-Glucose 6-phosphate. Polyphosphate + alpha-D-Glucose <=> Polyphosphate + alpha-D-Glucose 6-phosphate (R02189, EC 2.7.1.63). Catalysed by polyphosphate glucokinase: ppgK.
D-Glucose 1-phosphate <=> alpha-D-Glucose 6-phosphate (R00959, EC 5.4.2.2). Catalysed by phosphoglucomutase: pgm (DWG14_07707).
Butanal <=> Butanoyl-CoA. Butanal + CoA + NAD+ <=> Butanoyl-CoA + NADH + H+ (R01172, EC 1.2.1.10). Catalysed by acetaldehyde dehydrogenase: dmpF.
Butanoyl-CoA <=> Crotonoyl-CoA. Butanoyl-CoA + NADP+ <=> Crotonoyl-CoA + NADPH + H+ (R09738, EC 1.3.1.86). Catalysed by crotonyl-CoA reductase: ccr_2 (DWG14_00548), ccrA2 (DWG14_01738).
myo-Inositol <=> 2,4,6/3,5-Pentahydroxycyclohexanone. myo-Inositol + NAD+ <=> 2,4,6/3,5-Pentahydroxycyclohexanone + NADH + H+ (R01183, EC 1.1.1.18). Catalysed by myo-inositol 2-dehydrogenase / D-chiro-inositol 1-dehydrogenase: idhA (DWG14_01318), iolG_1 (DWG14_01322), iolX_1 (DWG14_01796).
2,4,6/3,5-Pentahydroxycyclohexanone <=> 3D-3,5/4-Trihydroxycyclohexane-1,2-dione. 2,4,6/3,5-Pentahydroxycyclohexanone <=> 3D-3,5/4-Trihydroxycyclohexane-1,2-dione + H2O (R02782, EC 4.2.1.44). Catalysed by inosose dehydratase: iolE_1 (DWG14_01323), iolE_4 (DWG14_05392).
3D-3,5/4-Trihydroxycyclohexane-1,2-dione <=> 5-Deoxy-D-glucuronate. 3D-3,5/4-Trihydroxycyclohexane-1,2-dione + H2O <=> 5-Deoxy-D-glucuronate (R08603, EC 3.7.1.22). Catalysed by 3D-(3,5/4)-trihydroxycyclohexane-1,2-dione acylhydrolase (decyclizing): iolD_1 (DWG14_01328), iolD_2 (DWG14_05396).
5-Deoxy-D-glucuronate <=> 2-Deoxy-5-keto-D-gluconic acid (R08503, EC 5.3.1.30). Catalysed by 5-deoxy-glucuronate isomerase: iolB (DWG14_05395).
2-Deoxy-5-keto-D-gluconic acid <=> 2-Deoxy-5-keto-D-gluconic acid 6-phosphate. 2-Deoxy-5-keto-D-gluconic acid + ATP <=> 2-Deoxy-5-keto-D-gluconic acid 6-phosphate + ADP (R05661, EC 2.7.1.92). Catalysed by 5-dehydro-2-deoxygluconokinase: iolC_1 (DWG14_01327), iolC_2 (DWG14_05393).
